De Novo Triacylglycerol Biosynthesis TG(10:0/10:0/14:0) (SMP0104780, PW105821)

Organism: Rattus norvegicus
Category: Metabolite Pathway / Metabolic

Summary:
A triglyceride (TG, triacylglycerol, TAG, or triacylglyceride) is an ester derived from glycerol and three fatty acids. Triglycerides are the main constituents of body fat in humans and other animals, as well as vegetable fat. They are also present in the blood to enable the bidirectional transference of adipose fat and blood glucose from the liver, and are a major component of human skin oils (Wikipedia). De novo biosynthesis of triglycerides is also known as the phosphatidic acid pathway, and it is mainly associated with the liver and adipose tissue. All membrane-localized enzymes are coloured dark green in the image. First, dihydroxyacetone phosphate (or glycerone phosphate) from glycolysis is used by the cytosolic enzyme glycerol-3-phosphate dehydrogenase [NAD(+)] to synthesize sn-glycerol 3-phosphate. Second, the mitochondrial outer membrane enzyme glycerol-3-phosphate acyltransferase esterifies an acyl-group to the sn-1 position of sn-glycerol 3-phosphate to form 1-acyl-sn-glycerol 3-phosphate (lysophosphatidic acid or LPA). The next three steps are localized to the endoplasmic reticulum membrane. The enzyme 1-acyl-sn-glycerol-3-phosphate acyltransferase converts LPA into phosphatidic acid (1,2-diacyl-sn-glycerol 3-phosphate) by esterifying an acyl-group to the sn-2 position of the glycerol backbone. Next, magnesium-dependent phosphatidate phosphatase catalyzes the conversion of phosphatidic acid into diacylglycerol. Last, the enzyme diacylglycerol O-acyltransferase synthesizes triacylglycerol from diacylglycerol and a fatty acyl-CoA.

Reactions:
1. NADH + Dihydroxyacetone phosphate + Hydrogen Ion => NAD + Glycerol 3-phosphate; catalysed by Glycerol-3-phosphate dehydrogenase [NAD(+)], cytoplasmic (Gpd1l)
2. Decanoyl-CoA + Glycerol 3-phosphate => Coenzyme A + LPA(10:0/0:0); catalysed by Glycerol-3-phosphate acyltransferase 2, mitochondrial (Gpat2)
3. Transport: LPA(10:0/0:0) [Mitochondrial Outer Membrane] => LPA(10:0/0:0) [Endoplasmic Reticulum Membrane]
4. LPA(10:0/0:0) + Decanoyl-CoA => Coenzyme A + PA(10:0/10:0); catalysed by 1-acylglycerol-3-phosphate O-acyltransferase 1
5. Water + PA(10:0/10:0) => DG(10:0/10:0/0:0) + Phosphate; catalysed by Lipin 2
6. DG(10:0/10:0/0:0) + Tetradecanoyl-CoA => Coenzyme A + TG(10:0/10:0/14:0); catalysed by Diacylglycerol O-acyltransferase (Dgat1)

Linked pathways:
Glycolysis via Dihydroxyacetone phosphate

Proteins:
Glycerol-3-phosphate dehydrogenase [NAD(+)] (Gpd1l, D3ZAP9); Glycerol-3-phosphate acyltransferase 2, mitochondrial (Gpat2, D3ZI76); 1-acylglycerol-3-phosphate O-acyltransferase 1; Lipin 2; Diacylglycerol O-acyltransferase 1 (Dgat1, Q9ERM3)

Metabolites:
Coenzyme A; DG(10:0/10:0/0:0); Decanoyl-CoA; Dihydroxyacetone phosphate; Glycerol 3-phosphate; Hydrogen Ion; LPA(10:0/0:0); NAD; NADH; PA(10:0/10:0); Phosphate; TG(10:0/10:0/14:0); Tetradecanoyl-CoA; Water

References:
PMID 15057822, PMID 22673903